Lactobacillus kalixensis DSM 16043 (Bhagyasri20/ScRNA_seq): Peptide metabolism
Organism: Lactobacillus kalixensis DSM 16043
15 reactions and 2 genes.
The model file names no subsystems; reactions are grouped by the subsystem or pathway that their identifiers have in BiGG, VMH, KEGG or MetaCyc, so a group may be only a fragment of its pathway.

1. Hydrolysis of L-alanyl-L-aspartate (ALAASP1c)
   L-alanyl-L-aspartate + Water ⇌ L-alanine + L-aspartate  (cytosol)
   Genes: FC46_RS02155 or FC46_RS06420

2. Hydrolysis of L-alanyl-L-glutamine (ALAGLN1c)
   L-alanyl-L-glutamine + Water ⇌ L-alanine + L-glutamine  (cytosol)
   Genes: FC46_RS02155 or FC46_RS06420

3. Hydrolysis of L-alanyl-L-glutamate (ALAGLU1c)
   L-alanyl-L-glutamate + Water ⇌ L-alanine + L-glutamate  (cytosol)
   Genes: FC46_RS02155 or FC46_RS06420

4. Hydrolysis of L-alanylglycine (ALAGLY1c)
   L-alanylglycine + Water ⇌ L-alanine + Glycine  (cytosol)
   Genes: FC46_RS02155 or FC46_RS06420

5. Hydrolysis of L-alanyl-L-histidine (ALAHIS1c)
   L-alanyl-L-histidine + Water ⇌ L-alanine + L-histidine  (cytosol)
   Genes: FC46_RS02155 or FC46_RS06420

6. Hydrolysis of L-alanyl-L-leucine (ALALEU1c)
   L-alanyl-L-leucine + Water ⇌ L-alanine + L-leucine  (cytosol)
   Genes: FC46_RS02155 or FC46_RS06420

7. Hydrolysis of L-alanyl-L-threonine (ALATHR1c)
   L-alanyl-L-threonine + Water ⇌ L-alanine + L-threonine  (cytosol)
   Genes: FC46_RS02155 or FC46_RS06420

8. Hydrolysis of L-methionyl-L-alanine (METALA1c)
   Water + L-methionyl-L-alanine ⇌ L-alanine + L-methionine  (cytosol)
   Genes: FC46_RS02155 or FC46_RS06420

9. Hydrolysis of Glycyl-L-methionine (GLYMET1c)
   Glycyl-L-methionine + Water ⇌ Glycine + L-methionine  (cytosol)
   Genes: FC46_RS02155 or FC46_RS06420

10. Hydrolysis of Glycyl-L-asparagine (GLYASN1c)
   Glycyl-L-asparagine + Water ⇌ L-asparagine + Glycine  (cytosol)
   Genes: FC46_RS02155 or FC46_RS06420

11. Hydrolysis of Glycyl-L-aspartate (GLYASP1c)
   Glycyl-L-aspartate + Water ⇌ L-aspartate + Glycine  (cytosol)
   Genes: FC46_RS02155 or FC46_RS06420

12. Hydrolysis of Glycyl-L-glutamine (GLYGLN1c)
   Glycyl-L-glutamine + Water ⇌ L-glutamine + Glycine  (cytosol)
   Genes: FC46_RS02155 or FC46_RS06420

13. Hydrolysis of Glycyl-L-glutamate (GLYGLU1c)
   Glycyl-L-glutamate + Water ⇌ L-glutamate + Glycine  (cytosol)
   Genes: FC46_RS02155 or FC46_RS06420

14. Hydrolysis of Glycyl-L-tyrosine (GLYTYR1c)
   Glycyl-L-tyrosine + Water ⇌ Glycine + L-tyrosine  (cytosol)
   Genes: FC46_RS02155 or FC46_RS06420

15. Gly-Cys aminopeptidase (AMPTASEGC)
   Gly-Cys + Water → L-cysteine + Glycine  (cytosol)
   Genes: FC46_RS02155 or FC46_RS06420

Genes: FC46_RS02155, FC46_RS06420